One subsystem of C_beijerinckii_13821 (DriesClose/Validation-PaRMMoSaHN), a genome-scale metabolic model of an organism or community that the file does not name: 36 reactions and 35 genes.

- H2O + ATP -> Phosphate + H+ + ADP in the cytosol. ATP phosphohydrolase (protein-secreting) (EC 7.1.2.2, 3.6.3.14), encoded by ((EGBHEG_10040 or EGBHEG_24765) and EGBHEG_24755) or EGBHEG_01105 or EGBHEG_01705 or EGBHEG_01710 or EGBHEG_01790 or EGBHEG_01925 or EGBHEG_01930 or EGBHEG_03140 or EGBHEG_05205 or EGBHEG_05210 or EGBHEG_05660 or EGBHEG_07195 or EGBHEG_07350 or EGBHEG_09485 or EGBHEG_10535 or EGBHEG_13500 or EGBHEG_13505 or EGBHEG_15055 or EGBHEG_15060 or EGBHEG_15100 or EGBHEG_15105 or EGBHEG_16305 or EGBHEG_16310 or EGBHEG_17855 or EGBHEG_18725 or EGBHEG_19315. KEGG R00086; MetaNetX MNXR96131.
- ATP + 2'-Deoxy-5-hydroxymethylcytidine-5'-diphosphate <-> ADP + 2'-Deoxy-5-hydroxymethylcytidine-5'-triphosphate in the cytosol. ATP:2'-deoxy-5-hydroxymethylcytidine-5'-diphosphate phosphotransferase (EC 2.7.4.6), encoded by EGBHEG_10225. KEGG R00139; MetaNetX MNXR106405.
- ATP + UDP <-> ADP + UTP in the cytosol. ATP:UDP phosphotransferase (EC 2.7.4.6), encoded by EGBHEG_10225. KEGG R00156; MetaNetX MNXR101935.
- H2O + UTP -> Phosphate + H+ + UDP in the cytosol. UTP phosphohydrolase (EC 3.6.1.15), no gene assigned. KEGG R00159; MetaNetX MNXR101933.
- ATP + GDP <-> ADP + GTP in the cytosol. ATP:GDP phosphotransferase (EC 2.7.4.6), encoded by EGBHEG_10225. KEGG R00330; MetaNetX MNXR96119.
- H2O + GTP -> Phosphate + H+ + GDP in the cytosol. GTP phosphohydrolase (vesicle-releasing) (EC 3.6.1.15), no gene assigned. KEGG R00335; MetaNetX MNXR102043.
- H2O + TPP -> Phosphate + 2 H+ + Thiamine phosphate in the cytosol. Thiamin diphosphate phosphohydrolase (EC 3.6.1.15), no gene assigned. KEGG R00615; MetaNetX MNXR104756.
- H2O + XTP -> Phosphate + H+ + XDP in the cytosol. nucleoside-triphosphatase (XTP) (EC 3.6.1.15), no gene assigned. MetaNetX MNXR102041.
- ATP + NDP <-> ADP + NTP in the cytosol. ATP:nucleoside-diphosphate phosphotransferase (EC 2.7.4.6), encoded by EGBHEG_10225. KEGG R00331; MetaNetX MNXR106478.
- H2O + NTP -> Phosphate + H+ + NDP in the cytosol. NTP phosphohydrolase (EC 3.6.1.15), no gene assigned. KEGG R02319; MetaNetX MNXR107440.
- H2O + CTP -> Phosphate + H+ + CDP in the cytosol. CTP phosphohydrolase (EC 3.6.1.15), no gene assigned. KEGG R00569; MetaNetX MNXR102045.
- ATP + CDP <-> ADP + CTP in the cytosol. ATP:CDP phosphotransferase (EC 2.7.4.6), encoded by EGBHEG_10225. KEGG R00570; MetaNetX MNXR101936.
- CDP + trdrd -> H2O + dCDP + trdox in the cytosol. 2'-Deoxycytidine diphosphate:oxidized-thioredoxin 2'-oxidoreductase (EC 1.17.4.1), encoded by EGBHEG_24045 and EGBHEG_24050. KEGG R02024; MetaNetX MNXR104064.
- ATP + dCDP <-> ADP + dCTP in the cytosol. ATP:dCDP phosphotransferase (EC 2.7.4.6), encoded by EGBHEG_10225. KEGG R02326; MetaNetX MNXR101939.
- 2 H2O + dCTP -> PPi + H+ + NH3 + dUMP in the cytosol. dCTP aminohydrolase (dUMP-forming) (EC 3.5.4.30), encoded by EGBHEG_08180. KEGG R07307; MetaNetX MNXR110979.
- H+ + ATP + dUMP <-> ADP + dUDP in the cytosol. ATP:dUMP phosphotransferase (EC 2.7.4.12, 2.7.4.13, 2.7.4.9), encoded by EGBHEG_24465. KEGG R02098; MetaNetX MNXR105160.
- ATP + dUDP <-> ADP + dUTP in the cytosol. ATP:dUDP phosphotransferase (EC 2.7.4.6), encoded by EGBHEG_10225. KEGG R02331; MetaNetX MNXR101938.
- H2O + dUTP -> Phosphate + H+ + dUDP in the cytosol. dUTP nucleotidohydrolase (EC 3.6.1.15), no gene assigned. KEGG R02330; MetaNetX MNXR102047.
- 5-10-Methylenetetrahydrofolate + dUMP -> Dihydrofolate + dTMP in the cytosol. 5,10-Methylenetetrahydrofolate:dUMP C-methyltransferase (EC 2.1.1.45), encoded by EGBHEG_06010. KEGG R02101; MetaNetX MNXR104889.
- H+ + ATP + dTMP <-> ADP + dTDP in the cytosol. ATP:dTMP phosphotransferase (EC 2.7.4.12, 2.7.4.13, 2.7.4.9), encoded by EGBHEG_19370 or EGBHEG_24465. KEGG R02094; MetaNetX MNXR97804.
- ATP + dTDP <-> ADP + TTP in the cytosol. ATP:dTDP phosphotransferase (EC 2.7.4.6), encoded by EGBHEG_10225. KEGG R02093; MetaNetX MNXR101937.
- H2O + TTP -> Phosphate + H+ + dTDP in the cytosol. NUCLEOSIDE-TRIPHOSPHATASE-RXN (EC 3.6.1.15), no gene assigned.
- 5-10-Methylenetetrahydrofolate + dUMP + FMNH2 <-> H+ + FMN + Tetrahydrofolate + dTMP in the cytosol. TMDSf (EC 2.1.1.45), encoded by EGBHEG_06010.
- H2O + dCTP -> Phosphate + H+ + dCDP in the cytosol. nucleoside triphosphate phosphohydrolase (EC 3.6.1.15), no gene assigned. MetaNetX MNXR102046.
- H2O + trdox + 2'-Deoxyribonucleoside diphosphate <-> trdrd + Ribonucleoside diphosphate in the cytosol. 2'-Deoxyribonucleoside diphosphate:oxidized-thioredoxin 2'-oxidoreductase (EC 1.17.4.1), encoded by EGBHEG_24045 and EGBHEG_24050. KEGG R04294; MetaNetX MNXR108790.
- ADP + trdrd -> H2O + dADP + trdox in the cytosol. 2'-Deoxyadenosine 5'-diphosphate:oxidized-thioredoxin 2'-oxidoreductase (EC 1.17.4.1), encoded by EGBHEG_24045 and EGBHEG_24050. KEGG R02017; MetaNetX MNXR104060.
- ATP + dADP <-> ADP + dATP in the cytosol. ATP:dADP phosphotransferase (EC 2.7.4.6), encoded by EGBHEG_10225. KEGG R01137; MetaNetX MNXR101940.
- H2O + dATP -> Phosphate + H+ + dADP in the cytosol. nucleoside triphosphate phosphohydrolase (EC 3.6.1.15), no gene assigned. MetaNetX MNXR102042.
- GDP + trdrd -> H2O + dGDP + trdox in the cytosol. 2'-Deoxyguanosine 5'-diphosphate:oxidized-thioredoxin 2'-oxidoreductase (EC 1.17.4.1), encoded by EGBHEG_24045 and EGBHEG_24050. KEGG R02019; MetaNetX MNXR104062.
- ATP + dGDP <-> ADP + dGTP in the cytosol. ATP:dGDP phosphotransferase (EC 2.7.4.6), encoded by EGBHEG_10225. KEGG R01857; MetaNetX MNXR96118.
- H2O + dGTP -> Phosphate + H+ + dGDP in the cytosol. nucleoside triphosphate phosphohydrolase (EC 3.6.1.15), no gene assigned. MetaNetX MNXR102044.
- UDP + trdrd -> H2O + dUDP + trdox in the cytosol. 2'-Deoxyuridine 5'-diphosphate:oxidized-thioredoxin 2'-oxidoreductase (EC 1.17.4.1), encoded by EGBHEG_24045 and EGBHEG_24050. KEGG R02018; MetaNetX MNXR104066.
- H2O + ITP -> Phosphate + H+ + IDP in the cytosol. ITP phosphohydrolase (EC 3.6.1.15), no gene assigned. KEGG R00719; MetaNetX MNXR100892.
- ATP + IDP <-> ADP + ITP in the cytosol. ATP:IDP phosphotransferase (EC 2.7.4.6), encoded by EGBHEG_10225. KEGG R00722; MetaNetX MNXR101941.
- ATP + dIDP <-> ADP + dITP in the cytosol. ATP:dIDP phosphotransferase (EC 2.7.4.6), encoded by EGBHEG_10225. KEGG R03530; MetaNetX MNXR101934.
- H2O + dITP -> Phosphate + H+ + dIDP in the cytosol. nucleoside-triphosphatase (dITP) (EC 3.6.1.15), no gene assigned.

Subsystem: pyrimidine deoxyribonucleotides de novo biosynthesis IV